One subsystem of TBhypo2152 (joshamilton/Hamilton_acI_2017), a genome-scale metabolic model of an organism or community that the file does not name: 10 reactions and 5 genes.
The model file names no subsystems; reactions are grouped by the subsystem or pathway that their identifiers have in BiGG, VMH, KEGG or MetaCyc, so a group may be only a fragment of its pathway.

1. GTP 7,8-8,9-dihydrolase, EC 3.5.4.16
   GTP -> Formamidopyrimidine nucleoside triphosphate  (cytosol)
   Genes: TBhypo2152_CDS_1799

2. Formamidopyrimidine nucleoside triphosphate 7,8-8,9-dihydrolase, EC 3.5.4.16
   Formamidopyrimidine nucleoside triphosphate <-> Formate + 2,5-Diaminopyrimidine nucleoside triphosphate  (cytosol)
   Genes: TBhypo2152_CDS_1799

3. GTP 7,8-8,9-dihydrolase, EC 3.5.4.16
   2,5-Diaminopyrimidine nucleoside triphosphate <-> 2,5-Diamino-6-(5'-triphosphoryl-3',4'-trihydroxy-2'-oxopentyl)- amino-4-oxopyrimidine  (cytosol)
   Genes: TBhypo2152_CDS_1799

4. 2-Amino-4-hydroxy-6-(erythro-1,2,3-trihydroxypropyl), EC 3.5.4.16
   2,5-Diamino-6-(5'-triphosphoryl-3',4'-trihydroxy-2'-oxopentyl)- amino-4-oxopyrimidine -> 7,8-Dihydroneopterin 3'-triphosphate  (cytosol)
   Genes: TBhypo2152_CDS_1799

5. Tetrahydrofolate:L-glutamate gamma-ligase (ADP-forming), EC 6.3.2.17
   L-Glutamate + Tetrahydrofolate -> THF-L-glutamate  (cytosol)
   Genes: TBhypo2152_CDS_1763 and TBhypo2152_CDS_1763

6. 2-Amino-4-hydroxy-6-(D-erythro-1,2,3-trihydroxypropyl)-7,8-, EC 4.1.2.25
   Dihydroneopterin <-> Glycolaldehyde + 6-hydroxymethyl dihydropterin  (cytosol)
   Genes: TBhypo2152_CDS_1801

7. 2-Amino-4-hydroxy-6-hydroxymethyl-7,8-dihydropteridine:4-, EC 2.5.1.15
   ABEE + 6-hydroxymethyl dihydropterin <-> Dihydropteroate  (cytosol)
   Genes: TBhypo2152_CDS_1800

8. 7,8-dihydropteroate:L-glutamate ligase (ADP-forming), EC 6.3.2.12, 6.3.2.17
   L-Glutamate + Dihydropteroate -> Dihydrofolate  (cytosol)
   Genes: TBhypo2152_CDS_1763 and TBhypo2152_CDS_1763

9. ATP:2-amino-4-hydroxy-6-hydroxymethyl-7,8-dihydropteridine, EC 2.7.6.3
   6-hydroxymethyl dihydropterin <-> 2-Amino-4-hydroxy-6-hydroxymethyl-7-8-dihydropteridinediphosphate  (cytosol)
   Genes: TBhypo2152_CDS_1802

10. 2-Amino-4-hydroxy-6-hydroxymethyl-7,8-dihydropteridine-, EC 2.5.1.15
   ABEE + 2-Amino-4-hydroxy-6-hydroxymethyl-7-8-dihydropteridinediphosphate -> Dihydropteroate  (cytosol)
   Genes: TBhypo2152_CDS_1800

Genes: TBhypo2152_CDS_1799, TBhypo2152_CDS_1763, TBhypo2152_CDS_1800, TBhypo2152_CDS_1801, TBhypo2152_CDS_1802

Subsystem: Folate biosynthesis